Pathway: Biosynthesis of amino acids - Pteronotus mesoamericanus (Parnell's mustached bat)
KEGG pathway ppam01230
Organism: Pteronotus mesoamericanus (Parnell's mustached bat) (Eukaryotes > Animals > Mammals > Chiroptera)
Derived from the reference map by orthology, which does not show that the pathway is active here.
Class: Pathway map

This map presents a modular architecture of the biosynthesis pathways of twenty amino acids, which may be viewed as consisting of the core part and its extensions. The core part is the KEGG module for conversion of three-carbon compounds from glyceraldehyde-3P to pyruvate, together with the pathways around serine and glycine. This KEGG module is the most conserved one in the KEGG MODULE database and is found in almost all the completely sequenced genomes. The extensions are the pathways containing the reaction modules RM001, RM033, RM032, and RM002 for biosynthesis of branched-chain amino acids (left) and basic amino acids (bottom), and the pathways for biosynthesis of histidine and aromatic amino acids (top right). It is interesting to note that the so-called essential amino acids that cannot be synthesized in human and other organisms generally appear in these extensions. Furthermore, the bottom extension of basic amino acids appears to be most divergent containing multiple pathways for lysine biosynthesis and multiple gene sets for arginine biosynthesis.

[Glycolysis, core module involving three-carbon compounds (module M00002, complete in this genome)]
1. Glycerone phosphate <=> D-Glyceraldehyde 3-phosphate. D-Glyceraldehyde 3-phosphate <=> Glycerone phosphate (R01015, EC 5.3.1.1). Catalysed by triosephosphate isomerase (TIM): TPI1 (129085053), 129085056.
2. D-Glyceraldehyde 3-phosphate <=> 3-Phospho-D-glyceroyl phosphate. D-Glyceraldehyde 3-phosphate + Orthophosphate + NAD+ <=> 3-Phospho-D-glyceroyl phosphate + NADH + H+ (R01061, EC 1.2.1.12). Catalysed by glyceraldehyde 3-phosphate dehydrogenase (phosphorylating): GAPDH (129071426), 129076040, 129087985.
3. 3-Phospho-D-glyceroyl phosphate <=> 3-Phospho-D-glycerate. ATP + 3-Phospho-D-glycerate <=> ADP + 3-Phospho-D-glyceroyl phosphate (R01512, EC 2.7.2.3). Catalysed by phosphoglycerate kinase: PGK1 (129065400), PGK2 (129067076), 129081790, 129085293.
4. 3-Phospho-D-glycerate <=> 2-Phospho-D-glycerate. 2-Phospho-D-glycerate <=> 3-Phospho-D-glycerate (R01518, EC 5.4.2.11). Catalysed by 2,3-bisphosphoglycerate-dependent phosphoglycerate mutase: PGAM2 (129068938), PGAM1 (129077080).
5. 2-Phospho-D-glycerate <=> Phosphoenolpyruvate. 2-Phospho-D-glycerate <=> Phosphoenolpyruvate + H2O (R00658, EC 4.2.1.11). Catalysed by enolase 1/2/3: ENO3 (129072349), ENO1 (129075683), 129076154, ENO2 (129085052), 129085057; enolase 4: ENO4 (129077051).
6. Phosphoenolpyruvate => Pyruvate. ATP + Pyruvate <=> ADP + Phosphoenolpyruvate (R00200, EC 2.7.1.40). Catalysed by pyruvate kinase: PKM (129061789), 129078498, 129079822; pyruvate kinase isozymes R/L: PKLR (129062152).

[Urea cycle (module M00029, complete in this genome)]
1. Ammonia => Carbamoyl phosphate. 2 ATP + Ammonia + CO2 + H2O <=> 2 ADP + Orthophosphate + Carbamoyl phosphate (R00149, EC 6.3.4.16). Catalysed by carbamoyl-phosphate synthase (ammonia): CPS1 (129080372).
2. Carbamoyl phosphate + L-Ornithine => L-Citrulline. Carbamoyl phosphate + L-Ornithine <=> Orthophosphate + L-Citrulline (R01398, EC 2.1.3.3). Catalysed by ornithine carbamoyltransferase: OTC (129065269).
3. L-Citrulline + L-Aspartate => N-(L-Arginino)succinate. ATP + L-Citrulline + L-Aspartate <=> AMP + Diphosphate + N-(L-Arginino)succinate (R01954, EC 6.3.4.5). Catalysed by argininosuccinate synthase: ASS1 (129079206).
4. N-(L-Arginino)succinate => L-Arginine + Fumarate. N-(L-Arginino)succinate <=> Fumarate + L-Arginine (R01086, EC 4.3.2.1). Catalysed by argininosuccinate lyase: ASL (129083742).
5. L-Arginine => L-Ornithine + Urea. L-Arginine + H2O <=> L-Ornithine + Urea (R00551, EC 3.5.3.1). Catalysed by arginase: ARG2 (129065946), ARG1 (129067776).

[Pentose phosphate pathway, non-oxidative phase, fructose-6P => ribose-5P (module M00007, complete in this genome)]
1. D-Fructose 6-phosphate + D-Glyceraldehyde 3-phosphate <=> D-Erythrose 4-phosphate + D-Xylulose 5-phosphate (R01067, EC 2.2.1.1). Catalysed by transketolase: TKTL2 (129072513), TKTL1 (129074341), TKT (129087901).
2. D-Erythrose 4-phosphate + D-Fructose 6-phosphate <=> Sedoheptulose 7-phosphate + D-Glyceraldehyde 3-phosphate. Sedoheptulose 7-phosphate + D-Glyceraldehyde 3-phosphate <=> D-Erythrose 4-phosphate + D-Fructose 6-phosphate (R08575, EC 2.2.1.2). Catalysed by transaldolase: TALDO1 (129073135).
3. Sedoheptulose 7-phosphate + D-Glyceraldehyde 3-phosphate <=> D-Ribose 5-phosphate + D-Xylulose 5-phosphate (R01641, EC 2.2.1.1). Catalysed by transketolase: TKTL2, TKTL1, TKT.
4. D-Xylulose 5-phosphate <=> D-Ribulose 5-phosphate. D-Ribulose 5-phosphate <=> D-Xylulose 5-phosphate (R01529, EC 5.1.3.1). Catalysed by ribulose-phosphate 3-epimerase: RPE (129080378).
5. D-Ribulose 5-phosphate <=> D-Ribose 5-phosphate. D-Ribose 5-phosphate <=> D-Ribulose 5-phosphate (R01056, EC 5.3.1.6). Catalysed by ribose 5-phosphate isomerase A: RPIA (129085558).

[Citrate cycle, first carbon oxidation, oxaloacetate => 2-oxoglutarate (module M00010, complete in this genome)]
1. Oxaloacetate + Acetyl-CoA => Citrate. Citrate + CoA <=> Acetyl-CoA + H2O + Oxaloacetate (R00351, EC 2.3.3.1). Catalysed by citrate synthase: CS (129075776).
2. Citrate => Isocitrate. Citrate <=> cis-Aconitate + H2O (R01325, EC 4.2.1.3). Catalysed by aconitate hydratase: ACO2 (129077860), ACO1 (129082382). Then: Isocitrate <=> cis-Aconitate + H2O (R01900, EC 4.2.1.3). Catalysed by aconitate hydratase: ACO2, ACO1. Alternatively: Citrate <=> Isocitrate (R01324, EC 4.2.1.3). Catalysed by aconitate hydratase: ACO2, ACO1.
3. Isocitrate => 2-Oxoglutarate. Isocitrate + NADP+ <=> Oxalosuccinate + NADPH + H+ (R01899, EC 1.1.1.42). Catalysed by isocitrate dehydrogenase: 129073200, 129073315, IDH2 (129073908), IDH1 (129080386). Then: Oxalosuccinate <=> 2-Oxoglutarate + CO2 (R00268, EC 1.1.1.42). Catalysed by isocitrate dehydrogenase: 129073200, 129073315, IDH2, IDH1. Alternatively: Isocitrate + NADP+ <=> 2-Oxoglutarate + CO2 + NADPH + H+ (R00267, EC 1.1.1.42). Catalysed by isocitrate dehydrogenase: 129073200, 129073315, IDH2, IDH1. Alternatively: Isocitrate + NAD+ <=> 2-Oxoglutarate + CO2 + NADH + H+ (R00709, EC 1.1.1.41). Catalysed by isocitrate dehydrogenase (NAD+): IDH3B (129070808), IDH3G (129074359), 129080508, IDH3A (129083042).

[Serine biosynthesis, glycerate-3P => serine (module M00020, complete in this genome)]
1. 3-Phospho-D-glycerate <=> 3-Phosphonooxypyruvate. 3-Phospho-D-glycerate + NAD+ <=> 3-Phosphonooxypyruvate + NADH + H+ (R01513, EC 1.1.1.95). Catalysed by D-3-phosphoglycerate dehydrogenase / 2-oxoglutarate reductase: PHGDH (129063905).
2. 3-Phosphonooxypyruvate <=> O-Phospho-L-serine. O-Phospho-L-serine + 2-Oxoglutarate <=> 3-Phosphonooxypyruvate + L-Glutamate (R04173, EC 2.6.1.52). Catalysed by phosphoserine aminotransferase: PSAT1 (129078414).
3. O-Phospho-L-serine => L-Serine. O-Phospho-L-serine + H2O <=> L-Serine + Orthophosphate (R00582, EC 3.1.3.3). Catalysed by phosphoserine phosphatase: PSPH (129083727).

[Proline biosynthesis, glutamate => proline (module M00015, complete in this genome)]
1. L-Glutamate => L-Glutamyl 5-phosphate. ATP + L-Glutamate <=> ADP + L-Glutamyl 5-phosphate (R00239, EC 2.7.2.11). Catalysed by delta-1-pyrroline-5-carboxylate synthetase: ALDH18A1 (129077065).
2. L-Glutamyl 5-phosphate => L-Glutamate 5-semialdehyde. L-Glutamate 5-semialdehyde + Orthophosphate + NADP+ <=> L-Glutamyl 5-phosphate + NADPH + H+ (R03313, EC 1.2.1.41). Catalysed by delta-1-pyrroline-5-carboxylate synthetase: ALDH18A1.
3. L-Glutamate 5-semialdehyde => (S)-1-Pyrroline-5-carboxylate. L-Glutamate 5-semialdehyde <=> (S)-1-Pyrroline-5-carboxylate + H2O (R03314). Non-enzymatic.
4. (S)-1-Pyrroline-5-carboxylate => L-Proline. L-Proline + NADP+ <=> (S)-1-Pyrroline-5-carboxylate + NADPH + H+ (R01251, EC 1.5.1.2). Catalysed by pyrroline-5-carboxylate reductase: PYCR2 (129072884), PYCR3 (129084364), PYCR1 (129086660).

[Cysteine biosynthesis, homocysteine + serine => cysteine (module M00338, complete in this genome)]
1. L-Serine + L-Homocysteine => L-Cystathionine. L-Serine + L-Homocysteine <=> L-Cystathionine + H2O (R01290, EC 4.2.1.22). Catalysed by cystathionine beta-synthase: CBS (129074832).
2. L-Cystathionine => L-Cysteine. L-Cystathionine + H2O <=> L-Cysteine + Ammonia + 2-Oxobutanoate (R01001, EC 4.4.1.1). Catalysed by cystathionine gamma-lyase: CTH (129071394).

[Further reactions]
3-Methyl-2-oxobutanoic acid <=> L-Valine. L-Valine + 2-Oxoglutarate <=> 3-Methyl-2-oxobutanoic acid + L-Glutamate (R01214, EC 2.6.1.42). Catalysed by branched-chain amino acid aminotransferase: BCAT2 (129082909), BCAT1 (129084972).
(S)-3-Methyl-2-oxopentanoic acid <=> L-Isoleucine. L-Isoleucine + 2-Oxoglutarate <=> (S)-3-Methyl-2-oxopentanoic acid + L-Glutamate (R02199, EC 2.6.1.42). Catalysed by branched-chain amino acid aminotransferase: BCAT2, BCAT1.
L-Homocysteine => L-Methionine. 5-Methyltetrahydrofolate + L-Homocysteine <=> Tetrahydrofolate + L-Methionine (R00946, EC 2.1.1.13). Catalysed by 5-methyltetrahydrofolate--homocysteine methyltransferase: MTR (129079460).
L-Glutamate => N-Acetyl-L-glutamate. Acetyl-CoA + L-Glutamate <=> CoA + N-Acetyl-L-glutamate (R00259, EC 2.3.1.1). Catalysed by N-acetylglutamate synthase: NAGS (129086441).
L-Threonine => 2-Oxobutanoate. L-Threonine <=> 2-Oxobutanoate + Ammonia (R00996, EC 4.3.1.19). Catalysed by L-serine/L-threonine ammonia-lyase: SDS (129087263), SDSL (129087284).
L-Methionine => S-Adenosyl-L-methionine. Orthophosphate + Diphosphate + S-Adenosyl-L-methionine <=> ATP + L-Methionine + H2O (R00177, EC 2.5.1.6). Catalysed by S-adenosylmethionine synthetase: MAT2B (129066497), MAT2A (129073957), MAT1A (129076273).
N-Acetylornithine => L-Ornithine. N-Acetylornithine + H2O <=> Acetate + L-Ornithine (R00669, EC 3.5.1.14). Catalysed by aminoacylase: ACY1 (129087554).
D-Fructose 6-phosphate <=> D-Fructose 1,6-bisphosphate. ATP + D-Fructose 6-phosphate <=> ADP + D-Fructose 1,6-bisphosphate (R00756, EC 2.7.1.11). Catalysed by 6-phosphofructokinase 1: PFKL (129072815), PFKM (129084889), PFKP (129085272).
D-Fructose 1,6-bisphosphate <=> D-Glyceraldehyde 3-phosphate. D-Fructose 1,6-bisphosphate <=> Glycerone phosphate + D-Glyceraldehyde 3-phosphate (R01068, EC 4.1.2.13). Catalysed by fructose-bisphosphate aldolase, class I: ALDOC (129070142), ALDOA (129078065), ALDOB (129079382).
Phenylpyruvate => L-Phenylalanine. L-Phenylalanine + 2-Oxoglutarate <=> Phenylpyruvate + L-Glutamate (R00694, EC 2.6.1.1). Catalysed by aspartate aminotransferase, cytoplasmic: GOT1L1 (129064652), GOT1 (129077099); aspartate aminotransferase, mitochondrial: GOT2 (129075294).
3-(4-Hydroxyphenyl)pyruvate => L-Tyrosine. L-Tyrosine + 2-Oxoglutarate <=> 3-(4-Hydroxyphenyl)pyruvate + L-Glutamate (R00734, EC 2.6.1.1). Catalysed by aspartate aminotransferase, cytoplasmic: GOT1L1, GOT1; aspartate aminotransferase, mitochondrial: GOT2.
D-Ribose 5-phosphate => 5-Phospho-alpha-D-ribose 1-diphosphate. ATP + D-Ribose 5-phosphate <=> AMP + 5-Phospho-alpha-D-ribose 1-diphosphate (R01049, EC 2.7.6.1). Catalysed by ribose-phosphate pyrophosphokinase: 129066889, PRPS1 (129076193), PRPS2 (129076899).
Pyruvate => Oxaloacetate. ATP + Pyruvate + HCO3- <=> ADP + Orthophosphate + Oxaloacetate (R00344, EC 6.4.1.1). Catalysed by pyruvate carboxylase: PC (129068541).
L-Aspartate <=> Oxaloacetate. L-Aspartate + 2-Oxoglutarate <=> Oxaloacetate + L-Glutamate (R00355, EC 2.6.1.1). Catalysed by aspartate aminotransferase, cytoplasmic: GOT1L1, GOT1; aspartate aminotransferase, mitochondrial: GOT2.
L-Aspartate => L-Asparagine. ATP + L-Aspartate + L-Glutamine + H2O <=> AMP + Diphosphate + L-Asparagine + L-Glutamate (R00578, EC 6.3.5.4). Catalysed by asparagine synthase (glutamine-hydrolysing): ASNS (129063009).
L-Glutamate => L-Glutamine. ATP + L-Glutamate + Ammonia <=> ADP + Orthophosphate + L-Glutamine (R00253, EC 6.3.1.2). Catalysed by glutamine synthetase: 129064100, 129067665, 129081587, GLUL (129081991).
Glycine <=> L-Serine. 5,10-Methylenetetrahydrofolate + Glycine + H2O <=> Tetrahydrofolate + L-Serine (R00945, EC 2.1.2.1). Catalysed by glycine hydroxymethyltransferase: SHMT1 (129068763), SHMT2 (129075804).
L-Serine => Pyruvate. L-Serine <=> Pyruvate + Ammonia (R00220, EC 4.3.1.17, 4.3.1.19). Catalysed by L-serine/L-threonine ammonia-lyase: SDS, SDSL.
2-Oxoglutarate <=> L-Glutamate. L-Alanine + 2-Oxoglutarate <=> Pyruvate + L-Glutamate (R00258, EC 2.6.1.2). Catalysed by alanine transaminase: GPT2 (129068190), GPT (129084399).
(S)-1-Pyrroline-5-carboxylate => L-Proline. L-Proline + NAD+ <=> (S)-1-Pyrroline-5-carboxylate + NADH + H+ (R01248, EC 1.5.1.2). Catalysed by pyrroline-5-carboxylate reductase: PYCR2, PYCR3, PYCR1.
L-Phenylalanine => L-Tyrosine. Tetrahydrobiopterin + L-Phenylalanine + Oxygen <=> Dihydrobiopterin + L-Tyrosine + H2O (R01795, EC 1.14.16.1). Catalysed by phenylalanine-4-hydroxylase: PAH (129071376).
L-Leucine <=> 4-Methyl-2-oxopentanoate. L-Leucine + 2-Oxoglutarate <=> 4-Methyl-2-oxopentanoate + L-Glutamate (R01090, EC 2.6.1.42). Catalysed by branched-chain amino acid aminotransferase: BCAT2, BCAT1.

[Modules complete in this genome]
Serine biosynthesis, glycerate-3P => serine (M00020)
Urea cycle (M00029)
Cysteine biosynthesis, homocysteine + serine => cysteine (M00338)
Citrate cycle, first carbon oxidation, oxaloacetate => 2-oxoglutarate (M00010)
Glycolysis, core module involving three-carbon compounds (M00002)
PRPP biosynthesis, ribose-5P => PRPP (M00005)
Pentose phosphate pathway, non-oxidative phase, fructose-6P => ribose-5P (M00007)
Proline biosynthesis, glutamate => proline (M00015)
Arginine biosynthesis, ornithine => arginine (M00844)
